Coenzyme A Biosynthesis in Streptococcus pneumoniae TIGR4
Subsystem of Streptococcus_pneumoniae_TIGR4_SEED_model (yw595/SEED), a genome-scale metabolic model of Streptococcus pneumoniae TIGR4. It holds 7 reactions and 7 genes.

- ATP + PAN ⇌ ADP + 4-phosphopantothenate in the cytosol. ATP:pantothenate 4'-phosphotransferase (EC 2.7.1.33), encoded by peg.777.
- ATP + L-Cysteine + 4-phosphopantothenate → PPi + AMP + (R)-4'-Phosphopantothenoyl-L-cysteine in the cytosol. (R)-4'-Phosphopantothenate:L-cysteine ligase (EC 6.3.2.5), encoded by peg.1143.
- H+ + (R)-4'-Phosphopantothenoyl-L-cysteine → CO2 + Phosphopantetheine in the cytosol. N-[(R)-4'-Phosphopantothenoyl]-L-cysteine carboxy-lyase (EC 4.1.1.36), encoded by (peg.1143 and peg.1144) or (peg.154).
- ATP + Phosphopantetheine ⇌ PPi + Dephospho-CoA in the cytosol. ATP:pantetheine-4'-phosphate adenylyltransferase (EC 2.7.7.3), encoded by peg.1842.
- ATP + Dephospho-CoA → ADP + CoA in the cytosol. ATP:dephospho-CoA 3'-phosphotransferase (EC 2.7.1.24), encoded by peg.899.
- CTP + L-Cysteine + 4-phosphopantothenate → PPi + CMP + (R)-4'-Phosphopantothenoyl-L-cysteine in the cytosol. phosphopantothenate-cysteine ligase (EC 6.3.2.5), encoded by peg.1143.
- NADP + Pantoate ⇌ NADPH + H+ + 2-Dehydropantoate in the cytosol. (R)-Pantoate:NADP+ 2-oxidoreductase (EC 1.1.1.169), encoded by peg.2284.

Genes: peg.777, peg.899, peg.1143, peg.1144, peg.154, peg.1842, peg.2284